Murein Biosynthesis in an organism or community that the file does not name
Subsystem of 1334_or_mb1_mdr_rdr_dp_mb2_lib_bz_fix (JorgeAEP/JorgeEspejel_MasterThesis), a genome-scale metabolic model of an organism or community that the file does not name. It holds 10 reactions and 7 genes.
The model file names no subsystems; reactions are grouped by the subsystem or pathway that their identifiers have in BiGG, VMH, KEGG or MetaCyc, so a group may be only a fragment of its pathway.

1. Murein D,D-carboxypeptidase (murein5p3p) (periplasm) (MDDCP5pp), EC 3.4.16.4
   H2O + Two linked disacharide pentapeptide and tripeptide murein units (uncrosslinked, middle of chain) -> D-Alanine + Two linked disacharide tetrapeptide and tripeptide murein units (uncrosslinked, middle of chain)  (periplasm)
   Genes: BIPGIN_04371 or BIPGIN_04380

2. Murein polymerizing transglycosylase (MPTG)
   2 Undecaprenyl-diphospho-N-acetylmuramoyl-(N-acetylglucosamine)-L-ala-D-glu-meso-2,6-diaminopimeloyl-D-ala-D-ala [cytosol] -> 2 H+ [cytosol] + Two linked disacharide pentapeptide murein units (uncrosslinked, middle of chain) [periplasm] + 2 Undecaprenyl diphosphate [cytosol]
   Genes: BIPGIN_01519 or BIPGIN_01560 or BIPGIN_02398 or BIPGIN_04579 or (BIPGIN_01560 and BIPGIN_04579) or (BIPGIN_02252 and BIPGIN_04579)

3. Murein crosslinking transpeptidase 1A:(A2pm->D-ala) (periplasm) (MCTP1App)
   Two linked disacharide pentapeptide murein units (uncrosslinked, middle of chain) -> D-Alanine + Two disacharide linked murein units, pentapeptide crosslinked tetrapeptide (A2pm->D-ala) (middle of chain)  (periplasm)
   Genes: BIPGIN_01519 or BIPGIN_02252

4. Murein D,D-carboxypeptidase (murein5px4p) (periplasm) (MDDCP1pp), EC 3.4.16.4
   H2O + Two disacharide linked murein units, pentapeptide crosslinked tetrapeptide (A2pm->D-ala) (middle of chain) -> D-Alanine + Two disacharide linked murein units, tetrapeptide corsslinked tetrapeptide (A2pm->D-ala) (middle of chain)  (periplasm)
   Genes: BIPGIN_04371 or BIPGIN_04380

5. Murein crosslinking transpeptidase 1B:(A2pm->A2pm) (periplasm) (MCTP1Bpp)
   Two linked disacharide pentapeptide murein units (uncrosslinked, middle of chain) -> D-Alanyl-D-alanine + Two disacharide linked murein units, pentapeptide corsslinked tripeptide (A2pm->A2pm) (middle of chain)  (periplasm)
   Genes: BIPGIN_01519 or BIPGIN_02252

6. Murein D,D-carboxypeptidase (murein5p5p) (periplasm) (MDDCP3pp), EC 3.4.16.4
   H2O + Two linked disacharide pentapeptide murein units (uncrosslinked, middle of chain) -> D-Alanine + Two linked disacharide pentapeptide and tetrapeptide murein units (uncrosslinked, middle of chain)  (periplasm)
   Genes: BIPGIN_04371 or BIPGIN_04380

7. Murein D,D-carboxypeptidase (murein5p4p) (periplasm) (MDDCP4pp), EC 3.4.16.4
   H2O + Two linked disacharide pentapeptide and tetrapeptide murein units (uncrosslinked, middle of chain) -> D-Alanine + Two linked disacharide tetrapeptide murein units (uncrosslinked, middle of chain)  (periplasm)
   Genes: BIPGIN_04371 or BIPGIN_04380

8. Murein polymerizing transglycosylase 2 (three linked units) (MPTG2)
   Two linked disacharide pentapeptide murein units (uncrosslinked, middle of chain) [periplasm] + Undecaprenyl-diphospho-N-acetylmuramoyl-(N-acetylglucosamine)-L-ala-D-glu-meso-2,6-diaminopimeloyl-D-ala-D-ala [cytosol] -> H+ [cytosol] + Three linked disacharide pentapeptide murein units (uncrosslinked, middle of chain) [periplasm] + Undecaprenyl diphosphate [cytosol]
   Genes: BIPGIN_01560 or BIPGIN_04579 or (BIPGIN_01560 and BIPGIN_04579) or (BIPGIN_02252 and BIPGIN_04579)

9. Murein crosslinking transpeptidase 1A:(A2pm->D-ala) (periplasm) (MCTP2App)
   Three linked disacharide pentapeptide murein units (uncrosslinked, middle of chain) -> 2 D-Alanine + Three disacharide linked murein units (pentapeptide crosslinked tetrapeptide (A2pm->D-ala) tetrapeptide corsslinked tetrapeptide (A2pm->D-ala)) (middle of chain)  (periplasm)
   Genes: BIPGIN_01519 or BIPGIN_02252

10. Murein D,D-carboxypeptidase (murein5px4px4p) (periplasm) (MDDCP2pp), EC 3.4.16.4
   H2O + Three disacharide linked murein units (pentapeptide crosslinked tetrapeptide (A2pm->D-ala) tetrapeptide corsslinked tetrapeptide (A2pm->D-ala)) (middle of chain) -> D-Alanine + Three disacharide linked murein units (tetrapeptide crosslinked tetrapeptide (A2pm->D-ala) & tetrapeptide corsslinked tetrapeptide (A2pm->D-ala)) (middle of chain)  (periplasm)
   Genes: BIPGIN_04371 or BIPGIN_04380

Genes: BIPGIN_01519, BIPGIN_02252, BIPGIN_04371, BIPGIN_04380, BIPGIN_01560, BIPGIN_02398, BIPGIN_04579